One subsystem of GCA_000012845.1 (dienerlab/2026_strain_course), a genome-scale metabolic model of an organism or community that the file does not name: 4 reactions and 3 genes.

1. ATP:L-aspartate 4-phosphotransferase, EC 2.7.2.4
   ATP + L-Aspartate <=> ADP + 4-Phospho-L-aspartate  (cytosol)
   Genes: CP000140_1_261 or CP000140_1_3976
   KEGG R00480; MetaNetX MNXR96085

2. L-Aspartate-4-semialdehyde:NADP+ oxidoreductase (phosphorylating), EC 1.2.1.11
   Phosphate + NADP + L-Aspartate4-semialdehyde <=> H+ + NADPH + 4-Phospho-L-aspartate  (cytosol)
   Genes: CP000140_1_3295
   KEGG R02291; MetaNetX MNXR96039

3. L-Homoserine:NAD+ oxidoreductase, EC 1.1.1.3
   H+ + NADH + L-Aspartate4-semialdehyde => NAD + L-Homoserine  (cytosol)
   Genes: CP000140_1_261
   KEGG R01773; MetaNetX MNXR100735

4. L-Homoserine:NADP+ oxidoreductase, EC 1.1.1.3
   H+ + NADPH + L-Aspartate4-semialdehyde => NADP + L-Homoserine  (cytosol)
   Genes: CP000140_1_261
   KEGG R01775; MetaNetX MNXR100734

Subsystem: L-homoserine biosynthesis